GCA_006742065.1 (dienerlab/2026_strain_course): TCA cycle I (prokaryotic)
Organism: an organism or community that the file does not name
18 reactions and 4 genes.

1. Succinate:CoA ligase (ADP-forming), EC 6.2.1.5
   ATP + CoA + Succinate <-> Phosphate + ADP + Succinyl-CoA  (cytosol)
   KEGG R00405; MetaNetX MNXR104635

2. (S)-malate hydro-lyase (fumarate-forming), EC 4.2.1.2
   L-Malate <-> H2O + Fumarate  (cytosol)
   Genes: AP019716_1_2551
   KEGG R01082; MetaNetX MNXR99705

3. citrate hydroxymutase, EC 4.2.1.3
   Citrate <-> Isocitrate  (cytosol)
   Genes: AP019716_1_87
   KEGG R01324; MetaNetX MNXR95384

4. Isocitrate:NADP+ oxidoreductase (decarboxylating), EC 1.1.1.42
   NADP + Isocitrate -> CO2 + NADPH + 2-Oxoglutarate  (cytosol)
   Genes: AP019716_1_2725
   KEGG R00267; MetaNetX MNXR100781

5. 2-Oxoglutarate dehydrogenase complex, EC 1.8.1.4
   NAD + 2-Oxoglutarate + CoA -> CO2 + NADH + Succinyl-CoA  (cytosol)
   Genes: AP019716_1_1462
   KEGG R08549; MetaNetX MNXR95655

6. Isocitrate:NADP+ oxidoreductase (decarboxylating), EC 1.1.1.42
   NADP + Isocitrate <-> H+ + NADPH + Oxalosuccinate  (cytosol)
   Genes: AP019716_1_2725
   KEGG R01899; MetaNetX MNXR105340

7. oxalosuccinate carboxy-lyase (2-oxoglutarate-forming), EC 1.1.1.42
   H+ + Oxalosuccinate -> CO2 + 2-Oxoglutarate  (cytosol)
   Genes: AP019716_1_2725
   KEGG R00268; MetaNetX MNXR105305

8. Isocitrate:NADP+ oxidoreductase, EC 1.1.1.42
   NADP + D-threo-Isocitric acid <-> H+ + NADPH + Oxalosuccinate  (cytosol)
   Genes: AP019716_1_2725

9. Isocitrate:NADP+ oxidoreductase, EC 1.1.1.42
   NADP + D-erythro-Isocitric acid <-> H+ + NADPH + Oxalosuccinate  (cytosol)
   Genes: AP019716_1_2725

10. isocitrate hydro-lyase (cis-aconitate-forming), EC 4.2.1.3
   Isocitrate <-> H2O + cis-Aconitate  (cytosol)
   Genes: AP019716_1_87
   KEGG R01900; MetaNetX MNXR95387

11. citrate hydro-lyase (cis-aconitate-forming), EC 4.2.1.3
   Citrate <-> H2O + cis-Aconitate  (cytosol)
   Genes: AP019716_1_87
   KEGG R01325; MetaNetX MNXR95386

12. isocitrate hydro-lyase (cis-aconitate-forming), EC 4.2.1.3
   D-threo-Isocitric acid <-> H2O + cis-Aconitate  (cytosol)
   Genes: AP019716_1_87

13. isocitrate hydro-lyase (cis-aconitate-forming), EC 4.2.1.3
   D-erythro-Isocitric acid <-> H2O + cis-Aconitate  (cytosol)
   Genes: AP019716_1_87

14. Itaconate:CoA ligase (ADP-forming), EC 6.2.1.5
   H+ + ATP + CoA + Itaconate <-> Phosphate + ADP + Itaconyl-CoA  (cytosol)
   KEGG R02404; MetaNetX MNXR100884

15. citrate hydroxymutase, EC 4.2.1.3
   Citrate <-> D-threo-Isocitric acid  (cytosol)
   Genes: AP019716_1_87

16. Isocitrate:NADP+ oxidoreductase (decarboxylating), EC 1.1.1.42
   NADP + D-threo-Isocitric acid -> CO2 + NADPH + 2-Oxoglutarate  (cytosol)
   Genes: AP019716_1_2725

17. citrate hydroxymutase, EC 4.2.1.3
   Citrate <-> D-erythro-Isocitric acid  (cytosol)
   Genes: AP019716_1_87

18. Isocitrate:NADP+ oxidoreductase (decarboxylating), EC 1.1.1.42
   NADP + D-erythro-Isocitric acid -> CO2 + NADPH + 2-Oxoglutarate  (cytosol)
   Genes: AP019716_1_2725